CP061335 (sDiegoMart/coralme): Cofactor and Prosthetic Group Biosynthesis, FeS clusters metabolism
Organism: an organism or community that the file does not name
3 reactions and 5 genes.
The model file names no subsystems; reactions are grouped by the subsystem or pathway that their identifiers have in BiGG, VMH, KEGG or MetaCyc, so a group may be only a fragment of its pathway.

1. ISC 2Fe 2S Synthesis (I2FE2SSfdx), EC 2.8.1.7
   2 Fe2+ + IscU scaffold protein + 2 IscS with bound sulfur + 2 Ferredoxin oxided form 2Fe 2S -> 4 H+ + IscU with bound [2Fe-2S] cluster + 2 IscS sulfur acceptor protein + 2 Ferredoxin oxided form 2Fe 2S  (cytosol)
   Genes: G_PA14_14800 [PA14_14800] and G_PA14_14750 [ICJ54_06430] and (G_PA14_14730 [ICJ54_06420] or G_PA14_37830 [ICJ54_17820]) and G_PA14_14740 [ICJ54_06425]

2. ISC 2Fe 2S Synthesis II (I2FE2SS2fdx), EC 2.8.1.7
   2 Fe2+ + IscU with bound [2Fe-2S] cluster + 2 IscS with bound sulfur + 2 Ferredoxin oxided form 2Fe 2S -> 4 H+ + 2 IscS sulfur acceptor protein + IscU with two bound [2Fe-2S] clusters + 2 Ferredoxin oxided form 2Fe 2S  (cytosol)
   Genes: G_PA14_14800 [PA14_14800] and G_PA14_14750 [ICJ54_06430] and (G_PA14_14730 [ICJ54_06420] or G_PA14_37830 [ICJ54_17820]) and G_PA14_14740 [ICJ54_06425]

3. ISC 4Fe 4S Reduction (I4FE4SRfdx)
   4 H+ + IscU with two bound [2Fe-2S] clusters + 2 Ferredoxin oxided form 2Fe 2S -> IscU with bound [4Fe-4S] cluster + 2 Ferredoxin oxided form 2Fe 2S  (cytosol)
   Genes: G_PA14_14800 [PA14_14800] and G_PA14_14740 [ICJ54_06425]